redball (asaldivar93/haematococcus_lacustris): G_Biosynthesis of steroids
Organism: an organism or community that the file does not name
49 reactions and 53 genes.

reaction | equation | compartment | EC | gene rule | PMID
1-deoxy-D-xylulose-5-phosphate synthase | D-glyceraldehyde 3-phosphate + H+ + Pyruvate -> CO2 + 1-Deoxy-D-xylulose 5-phosphate | chloroplast | 2.2.1.7 | - | -
1-deoxy-D-xylulose-5-phosphate reductoisomerase | 1-Deoxy-D-xylulose 5-phosphate + H+ + NADPH <-> 2-C-Methyl-D-erythritol 4-phosphate + NADP+ | chloroplast | 1.1.1.267 | KAJ9512564.1 or KAJ9512816.1 or KAJ9513076.1 | -
2-C-methyl-D-erythritol 4-phosphate cytidylyltransferase | 2-C-Methyl-D-erythritol 4-phosphate + CTP <-> 4-(Cytidine 5'-diphospho)-2-C-methyl-D-erythritol + Diphosphate | chloroplast | 2.7.7.60 | - | -
4-(cytidine 5'-diphospho)-2-C-methyl-D-erythritol kinase | 4-(Cytidine 5'-diphospho)-2-C-methyl-D-erythritol + ATP -> ADP + H+ + 2-Phospho-4-(cytidine 5'-diphospho)-2-C-methyl-D-erythritol | chloroplast | 2.7.1.148 | KAJ9530305.1 | -
2-C-methyl-D-erythritol 2,4-cyclodiphosphate synthase | 2-Phospho-4-(cytidine 5'-diphospho)-2-C-methyl-D-erythritol <-> 2-C-Methyl-D-erythritol 2,4-cyclodiphosphate + CMP | chloroplast | 4.6.1.12 | - | -
4-hydroxy-3-methylbut-2-en-1-yl diphosphate synthase | 2-C-Methyl-D-erythritol 2,4-cyclodiphosphate + Protein dithiol <-> H+ + 1-Hydroxy-2-methyl-2-butenyl 4-diphosphate + H2O + Protein disulfide | chloroplast | 1.17.4.3 | KAJ9507083.1 or KAJ9507989.1 or KAJ9508202.1 | -
isopentenyl-diphosphate synthase | H+ + 1-Hydroxy-2-methyl-2-butenyl 4-diphosphate + NADPH -> H2O + Isopentenyl diphosphate + NADP+ | chloroplast | 1.17.1.2 | - | -
farnesyl pyrophosphate synthase, chloroplast | Geranyl diphosphate + Isopentenyl diphosphate -> trans,trans-Farnesyl diphosphate + H+ + Diphosphate | chloroplast | 2.5.1.10 | KAJ9509026.1 or KAJ9509738.1 | -
geranylgeranyl diphosphate synthase | trans,trans-Farnesyl diphosphate + Isopentenyl diphosphate -> Geranylgeranyl diphosphate + H+ + Diphosphate | chloroplast | - | KAJ9505170.1 or KAJ9510106.1 or KAJ9510705.1 | -
geranylgeranyl diphosphate reductase | Geranylgeranyl diphosphate + 3 H+ + 3 NADPH <-> 3 NADP+ + Phytyl diphosphate | chloroplast | 1.3.1.83 | KAJ9532011.1 or KAJ9533443.1 | -
homogentisate phytyltransferase | Homogentisate + Phytyl diphosphate -> CO2 + 2-Methyl-6-phytylquinol + Diphosphate | chloroplast | 2.5.1.115 | KAJ9514562.1 | -
2-methyl-6-phytylquinol methyltransferase | S-Adenosyl-L-methionine + 2-Methyl-6-phytylquinol <-> S-Adenosyl-L-homocysteine + 2,3-Dimethyl-5-phytylquinol + H+ | chloroplast | 2.1.1.295 | KAJ9517056.1 or KAJ9517517.1 or KAJ9524293.1 or KAJ9524513.1 or KAJ9524808.1 or KAJ9526641.1 | -
tocopherol cyclase (gamma) | 2,3-Dimethyl-5-phytylquinol -> gamma-Tocopherol | chloroplast | 5.5.1.24 | KAJ9507541.1 | -
gamma-tocopherol methyltransferase | S-Adenosyl-L-methionine + gamma-Tocopherol -> S-Adenosyl-L-homocysteine + alpha-Tocopherol + H+ | chloroplast | 2.1.1.95 | KAJ9517056.1 or KAJ9517517.1 or KAJ9524293.1 or KAJ9524513.1 or KAJ9524808.1 or KAJ9526641.1 | -
tocopherol cyclase (delta) | 2-Methyl-6-phytylquinol -> delta-Tocopherol | chloroplast | 5.5.1.24 | KAJ9507541.1 | -
delta-tocopherol methyltransferase | S-Adenosyl-L-methionine + delta-Tocopherol -> S-Adenosyl-L-homocysteine + beta-Tocopherol + H+ | chloroplast | 2.1.1.95 | KAJ9517056.1 or KAJ9517517.1 or KAJ9524293.1 or KAJ9524513.1 or KAJ9524808.1 or KAJ9526641.1 | -
beta-tocopherol methyltransferase | S-Adenosyl-L-methionine + beta-Tocopherol -> S-Adenosyl-L-homocysteine + alpha-Tocopherol + H+ | chloroplast | - | KAJ9517056.1 or KAJ9517517.1 or KAJ9524293.1 or KAJ9524513.1 or KAJ9524808.1 or KAJ9526641.1 | -
geranyl pyrophosphate synthase, chloroplast | Dimethylallyl diphosphate + Isopentenyl diphosphate -> Geranyl diphosphate + H+ + Diphosphate | chloroplast | 2.5.1.1 | KAJ9505170.1 or KAJ9510106.1 or KAJ9510705.1 | -
isopentenyl-diphosphate Delta-isomerase, chloroplast | Isopentenyl diphosphate -> Dimethylallyl diphosphate | chloroplast | 5.3.3.2 | KAJ9517123.1 or KAJ9517286.1 or KAJ9517325.1 | -
dimethylallyl-diphosphate synthase | H+ + 1-Hydroxy-2-methyl-2-butenyl 4-diphosphate + NADPH -> Dimethylallyl diphosphate + H2O + NADP+ | chloroplast | 1.17.1.2 | - | -
isopentenyl-diphosphate Delta-isomerase | Isopentenyl diphosphate -> Dimethylallyl diphosphate | cytoplasm | - | KAJ9517123.1 or KAJ9517286.1 or KAJ9517325.1 | -
geranyl pyrophosphate synthase | Dimethylallyl diphosphate + Isopentenyl diphosphate -> Geranyl diphosphate + Diphosphate | cytoplasm | - | KAJ9505170.1 or KAJ9510106.1 or KAJ9510705.1 | -
farnesyl pyrophosphate synthase | Geranyl diphosphate + Isopentenyl diphosphate -> trans,trans-Farnesyl diphosphate + Diphosphate | cytoplasm | - | KAJ9509026.1 or KAJ9509738.1 | -
presqualene-diphosphate synthase | 2 trans,trans-Farnesyl diphosphate -> Diphosphate + Presqualene diphosphate | cytoplasm | 2.5.1.103, 2.5.1.21, 2.5.1.96 | KAJ9504860.1 or KAJ9526668.1 | -
squalene synthase | H+ + NADPH + Presqualene diphosphate -> NADP+ + Diphosphate + Squalene | cytoplasm | 1.3.1.96, 2.5.1.21 | KAJ9504860.1 or KAJ9526668.1 | -
squalene monooxygenase | H+ + NADPH + O2 + Squalene <-> H2O + NADP+ + (S)-Squalene-2,3-epoxide | cytoplasm | 1.14.13.132, 1.14.14.17, 1.14.99.7 | KAJ9507619.1 or KAJ9507957.1 or KAJ9508168.1 | -
cycloartenol synthase | (S)-Squalene-2,3-epoxide <-> Cycloartenol | cytoplasm | 5.4.99.8 | KAJ9529198.1 or KAJ9529343.1 | -
cycloartenol 24-C-methyltransferase | S-Adenosyl-L-methionine + Cycloartenol <-> S-Adenosyl-L-homocysteine + H+ + 24-Methylenecycloartanol | cytoplasm | 2.1.1.142, 2.1.1.41 | KAJ9518667.1 or KAJ9518947.1 | -
cycloeucalenol synthase | 2 H+ + 24-Methylenecycloartanol + NADPH + 2 O2 <-> Cycloeucalenol + Formate + 2 H2O + NADP+ | cytoplasm | - | - | -
cycloeucalenol cycloisomerase | Cycloeucalenol <-> Obtusifoliol | cytoplasm | 5.5.1.9 | KAJ9514283.1 or KAJ9514557.1 or KAJ9514834.1 | -
obtusifoliol,NADPH:oxygen oxidoreductase (14-methyl cleaving) | 2 H+ + 3 NADPH + 3 O2 + Obtusifoliol -> Formate + 4 H2O + 4alpha-Methyl-5alpha-ergosta-8,14,24(28)-trien-3beta-ol + 3 NADP+ | cytoplasm | 1.14.13.70 | KAJ9518154.1 or KAJ9518461.1 | -
4alpha-methylzymosterol demethylase | 4alpha-Methylzymosterol + H+ + 2 NADPH + 2 O2 <-> Formate + 2 H2O + 2 NADP+ + Zymosterol | cytoplasm | - | - | -
lanosterol,NADPH:oxygen oxidoreductase (14-methyl cleaving) | 2 H+ + Lanosterol + 3 NADPH + 3 O2 <-> 4,4-Dimethyl-5alpha-cholesta-8,14,24-trien-3beta-ol + Formate + 4 H2O + 3 NADP+ | cytoplasm | - | KAJ9518154.1 or KAJ9518461.1 | -
4,4-dimethyl-5alpha-cholesta-8,24-dien-3beta-ol:NADP+ D14-oxidoreductase | 4,4-Dimethyl-5alpha-cholesta-8,14,24-trien-3beta-ol + H+ + NADPH <-> 4,4-dimethyl-5alpha-cholesta-8,24-dien-3beta-ol + NADP+ | cytoplasm | - | KAJ9511079.1 or KAJ9511090.1 or KAJ9511145.1 | -
4,4-dimethyl-5alpha-cholesta-8,24-dien-3beta-ol monooxygenase | 4,4-dimethyl-5alpha-cholesta-8,24-dien-3beta-ol + 2 H+ + 3 NADPH + 3 O2 <-> 4alpha-Methylzymosterol-4-carboxylate + 4 H2O + 3 NADP+ | cytoplasm | - | KAJ9519878.1 | -
4alpha-methylzymosterol-4-carboxylate 3-dehydrogenase (decarboxylating) | 4alpha-Methylzymosterol-4-carboxylate + NADP+ -> 3-Keto-4-methylzymosterol + CO2 + NADPH | cytoplasm | - | KAJ9523542.1 | -
4alpha-methylzymosterol reductase | 3-Keto-4-methylzymosterol + 2 H2O + NADP+ <-> 4alpha-Methylzymosterol + H+ + NADPH + O2 | cytoplasm | - | KAJ9506293.1 or KAJ9520820.1 or KAJ9530244.1 | -
delta8,24-cholestadien-3beta-ol delta7-delta8-isomerase | Zymosterol -> 5alpha-Cholesta-7,24-dien-3beta-ol | cytoplasm | 5.3.3.5 | KAJ9520567.1 or KAJ9520883.1 or KAJ9521239.1 | -
5alpha-cholesta-7,24-dien-3beta-ol D24-reductase | 5alpha-Cholesta-7,24-dien-3beta-ol + H+ + NADPH -> Lathosterol + NADP+ | cytoplasm | 1.3.1.72 | KAJ9534718.1 or KAJ9534810.1 or KAJ9534995.1 | -
lathosterol, NADPH:oxygen 5-oxidoreductase | H+ + Lathosterol + NADPH + O2 -> Cholesta-5,7-dien-3beta-ol + 2 H2O + NADP+ | cytoplasm | 1.14.21.6 | - | -
vitamin D3 synthesis (non-enzymatic, UV-light requiring) | Cholesta-5,7-dien-3beta-ol + photon (281 to 306 nm, UVB) -> Vitamin D3 | cytoplasm | - | - | -
7-dehydrodesmosterol desaturase | 5alpha-Cholesta-7,24-dien-3beta-ol + FAD <-> 7-Dehydrodesmosterol + FADH2 | cytoplasm | - | - | -
7-dehydroesmosterol reductase | 7-Dehydrodesmosterol + H+ + NADPH -> Cholesta-5,7-dien-3beta-ol + NADP+ | cytoplasm | 1.3.1.72 | KAJ9534718.1 or KAJ9534810.1 or KAJ9534995.1 | -
desmosterol desaturase | 7-Dehydrodesmosterol + FADH2 <-> Desmosterol + FAD | cytoplasm | - | - | -
desmosterol reductase | Desmosterol + H+ + NADPH -> Cholesterol + NADP+ | cytoplasm | 1.3.1.72 | KAJ9534718.1 or KAJ9534810.1 or KAJ9534995.1 | -
zymosterol reductase | H+ + NADPH + Zymosterol -> NADP+ + Zymostenol | cytoplasm | 1.3.1.72 | KAJ9534718.1 or KAJ9534810.1 or KAJ9534995.1 | -
5alpha-cholest-7-en-3beta-ol delta7-delta8-isomerase | Zymostenol -> Lathosterol | cytoplasm | 5.3.3.5 | KAJ9520567.1 or KAJ9520883.1 or KAJ9521239.1 | -
4alpha-methyl-5alpha-ergosta-8,14,24(28)-trien-3beta-ol reductase | H+ + 4alpha-Methyl-5alpha-ergosta-8,14,24(28)-trien-3beta-ol + NADPH <-> 4alpha-Methylfecosterol + NADP+ | cytoplasm | 1.3.1.70 | KAJ9511079.1 or KAJ9511090.1 or KAJ9511145.1 | -
lanosterol synthase | (S)-Squalene-2,3-epoxide <-> Lanosterol | cytoplasm | 5.4.99.7 | KAJ9529198.1 or KAJ9529343.1 | -